# De Novo Triacylglycerol Biosynthesis TG(22:0/19:0/14:0) (SMP0026501, PW027376)

Organism: Homo sapiens
Category: Metabolic

## Summary
A triglyceride (TG, triacylglycerol, TAG, or triacylglyceride) is an ester derived from glycerol and three fatty acids. Triglycerides are the main constituents of body fat in humans and other animals, as well as vegetable fat. They are also present in the blood to enable the bidirectional transference of adipose fat and blood glucose from the liver, and are a major component of human skin oils. (Wikipedia) De novo biosynthesis of triglycerides is also known as the phosphatidic acid pathway, and it is mainly associated with the liver and adipose tissue. All membrane-localized enzymes are coloured dark green in the image. First, dihydroxyacetone phosphate (or glycerone phosphate) from glycolysis is used by the cytosolic enzyme glycerol-3-phosphate dehydrogenase [NAD(+)] to synthesize sn-glycerol 3-phosphate. Second, the mitochondrial outer membrane enzyme glycerol-3-phosphate acyltransferase esterifies an acyl-group to the sn-1 position of sn-glycerol 3-phosphate to form 1-acyl-sn-glycerol 3-phosphate (lysophosphatidic acid or LPA). The next three steps are localized to the endoplasmic reticulum membrane. The enzyme 1-acyl-sn-glycerol-3-phosphate acyltransferase converts LPA into phosphatidic acid (1,2-diacyl-sn-glycerol 3-phosphate) by esterifying an acyl-group to the sn-2 position of the glycerol backbone. Next, magnesium-dependent phosphatidate phosphatase catalyzes the conversion of phosphatidic acid into diacylglycerol. Last, the enzyme diacylglycerol O-acyltransferase synthesizes triacylglycerol from diacylglycerol and a fatty acyl-CoA.

## Steps
1. NADH + Dihydroxyacetone phosphate + Hydrogen Ion => NAD + Glycerol 3-phosphate; catalysed by Glycerol-3-phosphate dehydrogenase [NAD(+)], cytoplasmic (GPD1)
2. Docosanoyl-CoA + Glycerol 3-phosphate => Coenzyme A + LPA(22:0/0:0); catalysed by Glycerol-3-phosphate acyltransferase 1, mitochondrial (GPAM)
3. Nonadecanoyl-CoA + LPA(22:0/0:0) => Coenzyme A + PA(22:0/19:0); catalysed by 1-acyl-sn-glycerol-3-phosphate acyltransferase alpha (AGPAT1)
4. Water + PA(22:0/19:0) => DG(22:0/19:0/0:0) + Phosphate; catalysed by Phosphatidate phosphatase LPIN1 (LPIN1)
5. DG(22:0/19:0/0:0) + Tetradecanoyl-CoA => Coenzyme A + TG(22:0/19:0/14:0); catalysed by Diacylglycerol O-acyltransferase 1 (DGAT1)

## Linked pathways
Glycolysis via Dihydroxyacetone phosphate

## Proteins
Glycerol-3-phosphate acyltransferase 1, mitochondrial (GPAM, Q9HCL2); Glycerol-3-phosphate dehydrogenase [NAD(+)], cytoplasmic (GPD1, P21695); 1-acyl-sn-glycerol-3-phosphate acyltransferase alpha (AGPAT1, Q99943); Diacylglycerol O-acyltransferase 1 (DGAT1, O75907); Phosphatidate phosphatase LPIN1 (LPIN1, Q14693)

## Metabolites
Coenzyme A; DG(22:0/19:0/0:0); Dihydroxyacetone phosphate; Docosanoyl-CoA; Glycerol 3-phosphate; Hydrogen Ion; LPA(22:0/0:0); NAD; NADH; Nonadecanoyl-CoA; PA(22:0/19:0); Phosphate; TG(22:0/19:0/14:0); Tetradecanoyl-CoA; Water

## References
PMID 18238778, PMID 21873652, PMID 16214399, PMID 8944226, PMID 24549054, PMID 7772607, PMID 14702039, PMID 17974005